Protein export - Streptomyces sp. VN1
KEGG pathway strv03060
Organism: Streptomyces sp. VN1 (Prokaryotes > Bacteria > Actinomycetota > Streptomyces)
Derived from the reference map by orthology, which does not show that the pathway is active here.
Only part of this genome's gene assignments is listed here.
Class: Genetic Information Processing > Folding, sorting and degradation

Genes
- ffs (EZV63_16815): signal recognition particle 4.5S RNA [K01983]
- secA (EZV63_13390): preprotein translocase subunit SecA [K03070; EC 7.4.2.8]
- secE (EZV63_21590): preprotein translocase subunit SecE [K03073]
- secF (EZV63_05780): preprotein translocase subunit SecF [K03074]
- secG (EZV63_07865): preprotein translocase subunit SecG [K03075]
- secY (EZV63_21915): preprotein translocase subunit SecY [K03076]
- lepB (EZV63_26290): signal peptidase I [K03100; EC 3.4.21.89]
- lepB (EZV63_26295): signal peptidase I [K03100; EC 3.4.21.89]
- lepB (EZV63_26300): signal peptidase I [K03100; EC 3.4.21.89]
- lepB (EZV63_26305): signal peptidase I [K03100; EC 3.4.21.89]
- ftsY (EZV63_26215): fused signal recognition particle receptor [K03110]
- tatC (EZV63_06380): sec-independent protein translocase protein TatC [K03118]
- yajC (EZV63_05790): preprotein translocase subunit YajC [K03210]
- yidC (EZV63_17660): YidC/Oxa1 family membrane protein insertase [K03217]
- secD (EZV63_29115): SecD/SecF fusion protein [K12257]
